Synthesis and degradation of ketone bodies in Clostridium botulinum (strain ATCC 19397 / Type A)
Subsystem of Path2Models BMID000000142037, a genome-scale metabolic model of Clostridium botulinum (strain ATCC 19397 / Type A). It holds 1 reaction and 1 gene.
The model assigns no subsystems; reactions are grouped by the KEGG pathway of their KEGG reaction, so a group may be only a fragment of its pathway. Arrows are two-way because the pipeline did not curate directions.

1. Acetyl-CoA:acetyl-CoA C-acetyltransferase, EC 2.3.1.16, 2.3.1.9
   CoA + acetoacetyl-CoA(4-) <-> 2 acetyl-CoA(4-)  (intracellular)
   Genes: CLB_3236